CL_bin_4_pep (JianfengLiu1/Biohydrogen_GEMs_iMeta): Cysteine Metabolism
Organism: an organism or community that the file does not name
6 reactions and 6 genes.
The model file names no subsystems; reactions are grouped by the subsystem or pathway that their identifiers have in BiGG, VMH, KEGG or MetaCyc, so a group may be only a fragment of its pathway.

- Cys Gly + H2O -> L-Cysteine + Glycine in the cytosol. Alanyl aminopeptidase (cys-gly) (EC 3.4.11.1, 3.4.11.2, 3.4.11.23, 3.4.13.-, 3.4.13.18), encoded by CL_bin_4_GM000778 or CL_bin_4_GM001549.
- L-Cysteine + H2O -> Hydrogen sulfide + Ammonium + Pyruvate in the cytosol. Cysteine Desulfhydrase (EC 4.4.1.1, 4.4.1.28, 4.4.1.8), encoded by CL_bin_4_GM001711 or CL_bin_4_GM001712.
- O-Acetyl-L-serine + Hydrogen sulfide -> Acetate + L-Cysteine + H+ in the cytosol. Cysteine synthase (EC 2.5.1.47, 2.5.1.65), encoded by CL_bin_4_GM000996.
- O-Acetyl-L-serine + Hydrogen sulfide -> Acetate + L-Cysteine + H+ in the cytosol. Cysteine synthase (EC 2.5.1.47, 2.5.1.65), encoded by CL_bin_4_GM000996.
- Acetyl-CoA + L-Serine <-> O-Acetyl-L-serine + CoA in the cytosol. Serine O-acetyltransferase (EC 2.3.1.30), encoded by CL_bin_4_GM000873.
- O-Acetyl-L-serine + Reduced thioredoxin + Thiosulfate -> Acetate + L-Cysteine + H+ + Sulfite + Oxidized thioredoxin in the cytosol. Cysteine synthase  Thiosulfate (EC 2.5.1.47, 2.5.1.49, 4.2.99.8), encoded by CL_bin_4_GM000996.